One subsystem of 1290428.3 (emmamglass/PATHGENN), a genome-scale metabolic model of Rickettsia prowazekii str. Breinl: 3 reactions and 4 genes.
The model file names no subsystems; reactions are grouped by the subsystem or pathway that their identifiers have in BiGG, VMH, KEGG or MetaCyc, so a group may be only a fragment of its pathway.
The model names genes by KEGG entries, such as gsa:FOC50_05480. These are probably homologs, not this organism's own genes.

- (R)-S-Lactoylglutathione + H2O <=> GSH + D-Lactate + H+ in the cytosol. Glyoxalase Ii (EC 3.1.2.6), encoded by gsa:FOC50_05480 or haxi:HAALTHF_35130n.
- NADP + L-Malate <=> NADPH + CO2 + Pyruvate in the cytosol. Malate Dehydrogenase (Oxaloacetate Decarboxylating) (Nadp+) (EC 1.1.1.40), encoded by rpw:M9W_01815.
- ATP + Phosphate + Pyruvate => PPi + AMP + Phosphoenolpyruvate + 2 H+ in the cytosol. Ppdk (EC 2.7.9.1), encoded by rpr:RP492.

Subsystem: Pyruvate metabolism